Transport, Inner Membrane in an organism or community that the file does not name (part 2 of 2)
Subsystem of lane122s000524_shovill (franciscozorrilla/soil_auxo), a genome-scale metabolic model of an organism or community that the file does not name. It holds 174 reactions and 85 genes.
The model file names no subsystems; reactions are grouped by the subsystem or pathway that their identifiers have in BiGG, VMH, KEGG or MetaCyc, so a group may be only a fragment of its pathway.

- ATP [cytosol] + H2O [cytosol] + Maltohexaose [periplasm] => ADP [cytosol] + H+ [cytosol] + Maltohexaose [cytosol] + Phosphate [cytosol]. Maltohexaose transport via ABC system (periplasm), encoded by contig00009_26.
- ATP [cytosol] + H2O [cytosol] + Maltose [periplasm] => ADP [cytosol] + H+ [cytosol] + Maltose [cytosol] + Phosphate [cytosol]. Maltose transport via ABC system (periplasm) (EC 3.6.3.19), encoded by contig00009_26.
- 3 H+ [periplasm] + L-Malate [periplasm] => 3 H+ [cytosol] + L-Malate [cytosol]. Malate transport via proton symport (3 H) (periplasm), encoded by contig00010_93.
- D-Mannose [periplasm] + Phosphoenolpyruvate [cytosol] => D-Mannose 6-phosphate [cytosol] + Pyruvate [cytosol]. D-mannose transport via PEP:Pyr PTS (periplasm), encoded by contig00013_75 and contig00013_76 and contig00013_77.
- ATP [cytosol] + H2O [cytosol] + L-Methionine [periplasm] => ADP [cytosol] + H+ [cytosol] + L-Methionine [cytosol] + Phosphate [cytosol]. L-methionine transport via ABC system (periplasm), encoded by (contig00010_24 and contig00016_12) or (contig00010_24 and contig00016_14) or (contig00010_24 and contig00010_25 and contig00016_14).
- H+ [periplasm] + S-Methyl-L-methionine [periplasm] => H+ [cytosol] + S-Methyl-L-methionine [cytosol]. S-methylmethionine permease (periplasm), encoded by contig00020_42.
- ATP [cytosol] + H2O [cytosol] + Methanesulfonate [periplasm] => ADP [cytosol] + H+ [cytosol] + Methanesulfonate [cytosol] + Phosphate [cytosol]. Methanesulfonate transport via ABC system (periplasm), encoded by contig00005_7 or contig00011_96 or (contig00005_7 and contig00010_100).
- Nitrogen [periplasm] <=> Nitrogen [cytosol]. Nitrogen exchange, diffusion (periplasm), no gene assigned.
- H+ [periplasm] + Potassium [periplasm] + Nickel [cytosol] => H+ [cytosol] + Potassium [cytosol] + Nickel [periplasm]. Nickel transport out via antiport (periplasm), encoded by contig00002_805 or contig00009_180 or (contig00002_656 and contig00002_805) or (contig00002_656 and contig00009_180).
- ATP [cytosol] + H2O [cytosol] + Ornithine [periplasm] => ADP [cytosol] + H+ [cytosol] + Ornithine [cytosol] + Phosphate [cytosol]. Ornithine transport via ABC system (periplasm) (EC 3.6.3.21), encoded by contig00008_17.
- Formate [cytosol] + Oxalate [periplasm] <=> Formate [periplasm] + Oxalate [cytosol]. Oxalate:Formate antiporter (periplasm), encoded by contig00001_890.
- ATP [cytosol] + H2O [cytosol] + 1,2-didodecanoyl-sn-glycerol 3-phosphate [cytosol] => ADP [cytosol] + H+ [cytosol] + 1,2-didodecanoyl-sn-glycerol 3-phosphate [periplasm] + Phosphate [cytosol]. Phosphatidate transport via ABC system (n-C12:0, periplasm), encoded by contig00001_962 or contig00008_1 or contig00010_183.
- ATP [cytosol] + H2O [cytosol] + 1,2-ditetradecanoyl-sn-glycerol 3-phosphate [cytosol] => ADP [cytosol] + H+ [cytosol] + 1,2-ditetradecanoyl-sn-glycerol 3-phosphate [periplasm] + Phosphate [cytosol]. Phosphatidate transport via ABC system (n-C14:0, periplasm), encoded by contig00001_962 or contig00008_1 or contig00010_183.
- ATP [cytosol] + H2O [cytosol] + 1,2-ditetradec-7-enoyl-sn-glycerol 3-phosphate [cytosol] => ADP [cytosol] + H+ [cytosol] + 1,2-ditetradec-7-enoyl-sn-glycerol 3-phosphate [periplasm] + Phosphate [cytosol]. Phosphatidate transport via ABC system (n-C14:1, periplasm), encoded by contig00001_962 or contig00008_1 or contig00010_183.
- ATP [cytosol] + H2O [cytosol] + 1,2-dihexadecanoyl-sn-glycerol 3-phosphate [cytosol] => ADP [cytosol] + H+ [cytosol] + 1,2-dihexadecanoyl-sn-glycerol 3-phosphate [periplasm] + Phosphate [cytosol]. Phosphatidate transport via ABC system (n-C16:0, periplasm), encoded by contig00001_962 or contig00008_1 or contig00010_183.
- ATP [cytosol] + H2O [cytosol] + 1,2-dihexadec-9-enoyl-sn-glycerol 3-phosphate [cytosol] => ADP [cytosol] + H+ [cytosol] + 1,2-dihexadec-9-enoyl-sn-glycerol 3-phosphate [periplasm] + Phosphate [cytosol]. Phosphatidate transport via ABC system (n-C16:1, periplasm), encoded by contig00001_962 or contig00008_1 or contig00010_183.
- ATP [cytosol] + H2O [cytosol] + 1,2-dioctadecanoyl-sn-glycerol 3-phosphate [cytosol] => ADP [cytosol] + H+ [cytosol] + 1,2-dioctadecanoyl-sn-glycerol 3-phosphate [periplasm] + Phosphate [cytosol]. Phosphatidate transport via ABC system (n-C18:0, periplasm), encoded by contig00001_962 or contig00008_1 or contig00010_183.
- ATP [cytosol] + H2O [cytosol] + 1,2-dioctadec-11-enoyl-sn-glycerol 3-phosphate [cytosol] => ADP [cytosol] + H+ [cytosol] + 1,2-dioctadec-11-enoyl-sn-glycerol 3-phosphate [periplasm] + Phosphate [cytosol]. Phosphatidate transport via ABC system (n-C18:1, periplasm), encoded by contig00001_962 or contig00008_1 or contig00010_183.
- ATP [cytosol] + H2O [cytosol] + Phosphatidylethanolamine (didodecanoyl, n-C12:0) [cytosol] => ADP [cytosol] + H+ [cytosol] + Phosphatidylethanolamine (didodecanoyl, n-C12:0) [periplasm] + Phosphate [cytosol]. Phosphatidylethanolamine transport via ABC system (n-C12:0, periplasm), encoded by contig00001_962 or contig00008_1 or contig00010_183.
- ATP [cytosol] + H2O [cytosol] + Phosphatidylethanolamine (ditetradecanoyl, n-C14:0) [cytosol] => ADP [cytosol] + H+ [cytosol] + Phosphatidylethanolamine (ditetradecanoyl, n-C14:0) [periplasm] + Phosphate [cytosol]. Phosphatidylethanolamine transport via ABC system (n-C14:0, periplasm), encoded by contig00001_962 or contig00008_1 or contig00010_183.
- ATP [cytosol] + H2O [cytosol] + Phosphatidylethanolamine (ditetradec-7-enoyl, n-C14:1) [cytosol] => ADP [cytosol] + H+ [cytosol] + Phosphatidylethanolamine (ditetradec-7-enoyl, n-C14:1) [periplasm] + Phosphate [cytosol]. Phosphatidylethanolamine transport via ABC system (n-C14:1, periplasm), encoded by contig00001_962 or contig00008_1 or contig00010_183.
- ATP [cytosol] + H2O [cytosol] + Phosphatidylethanolamine (dihexadecanoyl, n-C16:0) [cytosol] => ADP [cytosol] + H+ [cytosol] + Phosphatidylethanolamine (dihexadecanoyl, n-C16:0) [periplasm] + Phosphate [cytosol]. Phosphatidylethanolamine transport via ABC system (n-C16:0, periplasm), encoded by contig00001_962 or contig00008_1 or contig00010_183.
- ATP [cytosol] + H2O [cytosol] + Phosphatidylethanolamine (dihexadec-9enoyl, n-C16:1) [cytosol] => ADP [cytosol] + H+ [cytosol] + Phosphatidylethanolamine (dihexadec-9enoyl, n-C16:1) [periplasm] + Phosphate [cytosol]. Phosphatidylethanolamine transport via ABC system (n-C16:1, periplasm), encoded by contig00001_962 or contig00008_1 or contig00010_183.
- ATP [cytosol] + H2O [cytosol] + Phosphatidylethanolamine (dioctadecanoyl, n-C18:0) [cytosol] => ADP [cytosol] + H+ [cytosol] + Phosphatidylethanolamine (dioctadecanoyl, n-C18:0) [periplasm] + Phosphate [cytosol]. Phosphatidylethanolamine transport via ABC system (n-C18:0, periplasm), encoded by contig00001_962 or contig00008_1 or contig00010_183.
- ATP [cytosol] + H2O [cytosol] + Phosphatidylethanolamine (dioctadec-11-enoyl, n-C18:1) [cytosol] => ADP [cytosol] + H+ [cytosol] + Phosphatidylethanolamine (dioctadec-11-enoyl, n-C18:1) [periplasm] + Phosphate [cytosol]. Phosphatidylethanolamine transport via ABC system (n-C18:1, periplasm), encoded by contig00001_962 or contig00008_1 or contig00010_183.
- ATP [cytosol] + H2O [cytosol] + Phosphatidylglycerol (didodecanoyl, n-C12:0) [cytosol] => ADP [cytosol] + H+ [cytosol] + Phosphatidylglycerol (didodecanoyl, n-C12:0) [periplasm] + Phosphate [cytosol]. Phosphatidylglycerol transport via ABC system (n-C12:0, periplasm), encoded by contig00001_962 or contig00008_1 or contig00010_183.
- ATP [cytosol] + H2O [cytosol] + Phosphatidylglycerol (ditetradecanoyl, n-C14:0) [cytosol] => ADP [cytosol] + H+ [cytosol] + Phosphatidylglycerol (ditetradecanoyl, n-C14:0) [periplasm] + Phosphate [cytosol]. Phosphatidylglycerol transport via ABC system (n-C14:0, periplasm), encoded by contig00001_962 or contig00008_1 or contig00010_183.
- ATP [cytosol] + H2O [cytosol] + Phosphatidylglycerol (ditetradec-7-enoyl, n-C14:1) [cytosol] => ADP [cytosol] + H+ [cytosol] + Phosphatidylglycerol (ditetradec-7-enoyl, n-C14:1) [periplasm] + Phosphate [cytosol]. Phosphatidylglycerol transport via ABC system (n-C14:1, periplasm), encoded by contig00001_962 or contig00008_1 or contig00010_183.
- ATP [cytosol] + H2O [cytosol] + Phosphatidylglycerol (dihexadecanoyl, n-C16:0) [cytosol] => ADP [cytosol] + H+ [cytosol] + Phosphatidylglycerol (dihexadecanoyl, n-C16:0) [periplasm] + Phosphate [cytosol]. Phosphatidylglycerol transport via ABC system (n-C16:0, periplasm), encoded by contig00001_962 or contig00008_1 or contig00010_183.
- ATP [cytosol] + H2O [cytosol] + Phosphatidylglycerol (dihexadec-9-enoyl, n-C16:1) [cytosol] => ADP [cytosol] + H+ [cytosol] + Phosphatidylglycerol (dihexadec-9-enoyl, n-C16:1) [periplasm] + Phosphate [cytosol]. Phosphatidylglycerol transport via ABC system (n-C16:1, periplasm), encoded by contig00001_962 or contig00008_1 or contig00010_183.
- ATP [cytosol] + H2O [cytosol] + Phosphatidylglycerol (dioctadecanoyl, n-C18:0) [cytosol] => ADP [cytosol] + H+ [cytosol] + Phosphatidylglycerol (dioctadecanoyl, n-C18:0) [periplasm] + Phosphate [cytosol]. Phosphatidylglycerol transport via ABC system (n-C18:0, periplasm), encoded by contig00001_962 or contig00008_1 or contig00010_183.
- ATP [cytosol] + H2O [cytosol] + Phosphatidylglycerol (dioctadec-11-enoyl, n-C18:1) [cytosol] => ADP [cytosol] + H+ [cytosol] + Phosphatidylglycerol (dioctadec-11-enoyl, n-C18:1) [periplasm] + Phosphate [cytosol]. Phosphatidylglycerol transport via ABC system (n-C18:1, periplasm), encoded by contig00001_962 or contig00008_1 or contig00010_183.
- ATP [cytosol] + H2O [cytosol] + Phosphatidylglycerophosphate (didodecanoyl, n-C12:0) [cytosol] => ADP [cytosol] + H+ [cytosol] + Phosphatidylglycerophosphate (didodecanoyl, n-C12:0) [periplasm] + Phosphate [cytosol]. Phosphatidylglycerophosphate transport via ABC system (n-C12:0, periplasm), encoded by contig00001_962 or contig00008_1 or contig00010_183.
- ATP [cytosol] + H2O [cytosol] + Phosphatidylglycerophosphate (ditetradecanoyl, n-C14:0) [cytosol] => ADP [cytosol] + H+ [cytosol] + Phosphatidylglycerophosphate (ditetradecanoyl, n-C14:0) [periplasm] + Phosphate [cytosol]. Phosphatidylglycerophosphate transport via ABC system (n-C14:0, periplasm), encoded by contig00001_962 or contig00008_1 or contig00010_183.
- ATP [cytosol] + H2O [cytosol] + Phosphatidylglycerophosphate (ditetradec-7-enoyl, n-C14:1) [cytosol] => ADP [cytosol] + H+ [cytosol] + Phosphatidylglycerophosphate (ditetradec-7-enoyl, n-C14:1) [periplasm] + Phosphate [cytosol]. Phosphatidylglycerophosphate transport via ABC system (n-C14:1, periplasm), encoded by contig00001_962 or contig00008_1 or contig00010_183.
- ATP [cytosol] + H2O [cytosol] + Phosphatidylglycerophosphate (dihexadecanoyl, n-C16:0) [cytosol] => ADP [cytosol] + H+ [cytosol] + Phosphatidylglycerophosphate (dihexadecanoyl, n-C16:0) [periplasm] + Phosphate [cytosol]. Phosphatidylglycerophosphate transport via ABC system (n-C16:0, periplasm), encoded by contig00001_962 or contig00008_1 or contig00010_183.
- ATP [cytosol] + H2O [cytosol] + Phosphatidylglycerophosphate (dihexadec-9-enoyl, n-C16:1) [cytosol] => ADP [cytosol] + H+ [cytosol] + Phosphatidylglycerophosphate (dihexadec-9-enoyl, n-C16:1) [periplasm] + Phosphate [cytosol]. Phosphatidylglycerophosphate transport via ABC system (n-C16:1, periplasm), encoded by contig00001_962 or contig00008_1 or contig00010_183.
- ATP [cytosol] + H2O [cytosol] + Phosphatidylglycerophosphate (dioctadecanoyl, n-C18:0) [cytosol] => ADP [cytosol] + H+ [cytosol] + Phosphatidylglycerophosphate (dioctadecanoyl, n-C18:0) [periplasm] + Phosphate [cytosol]. Phosphatidylglycerophosphate transport via ABC system (n-C18:0, periplasm), encoded by contig00001_962 or contig00008_1 or contig00010_183.
- ATP [cytosol] + H2O [cytosol] + Phosphatidylglycerophosphate (dioctadec-11-enoyl, n-C18:1) [cytosol] => ADP [cytosol] + H+ [cytosol] + Phosphatidylglycerophosphate (dioctadec-11-enoyl, n-C18:1) [periplasm] + Phosphate [cytosol]. Phosphatidylglycerophosphate transport via ABC system (n-C18:1, periplasm), encoded by contig00001_962 or contig00008_1 or contig00010_183.
- Sodium [periplasm] + (R)-Pantothenate [periplasm] => Sodium [cytosol] + (R)-Pantothenate [cytosol]. Pantothenate sodium symporter (periplasm), encoded by contig00003_166.
- H+ [periplasm] + Propionate (n-C3:0) [periplasm] => H+ [cytosol] + Propionate (n-C3:0) [cytosol]. H+/Propionate symporter (periplasm), no gene assigned.
- ATP [cytosol] + H2O [cytosol] + L-Prolinylglycine [periplasm] => ADP [cytosol] + H+ [cytosol] + Phosphate [cytosol] + L-Prolinylglycine [cytosol]. L-Prolinylglycine (Pro-Gly) transport via ABC system (periplasm), encoded by (contig00004_288 and contig00016_26) or (contig00009_123 and contig00016_60 and contig00016_61) or (contig00016_26 and contig00016_60 and contig00016_61).
- ATP [cytosol] + H2O [cytosol] + Putrescine [periplasm] => ADP [cytosol] + H+ [cytosol] + Phosphate [cytosol] + Putrescine [cytosol]. Putrescine transport via ABC system (periplasm) (EC 3.6.3.31), encoded by contig00001_299 or contig00012_105 or (contig00012_105 and contig00012_69) or (contig00012_67 and contig00012_69 and contig00012_70).
- H+ [periplasm] + Pyruvate [periplasm] => H+ [cytosol] + Pyruvate [cytosol]. Pyruvate reversible transport via proton symport (periplasm), no gene assigned.
- ATP [cytosol] + H2O [cytosol] + D-Ribose [periplasm] => ADP [cytosol] + H+ [cytosol] + Phosphate [cytosol] + D-Ribose [cytosol]. D-ribose transport via ABC system (periplasm) (EC 3.6.3.17), encoded by contig00004_373 or contig00014_12 or contig00014_13.
- ATP [cytosol] + H2O [cytosol] + Salmochelin-S4 [cytosol] => ADP [cytosol] + H+ [cytosol] + Phosphate [cytosol] + Salmochelin-S4 [periplasm]. Salmochelin S4 transport via ABC system periplasm, encoded by contig00003_103.
- H+ [periplasm] + L-Serine [periplasm] => H+ [cytosol] + L-Serine [cytosol]. L-serine reversible transport via proton symport (periplasm), encoded by contig00006_59.
- ATP [cytosol] + H2O [cytosol] + Sulfite [periplasm] => ADP [cytosol] + H+ [cytosol] + Phosphate [cytosol] + Sulfite [cytosol]. Sulfite transport via ABC system (periplasm), encoded by contig00012_105.
- ATP [cytosol] + H2O [cytosol] + Sulfoacetate [periplasm] => ADP [cytosol] + H+ [cytosol] + Phosphate [cytosol] + Sulfoacetate [cytosol]. Sulfoacetate transport via ABC system (periplasm), encoded by contig00005_7 or contig00011_96 or (contig00005_7 and contig00010_100).
- 3 H+ [periplasm] + D-tartrate [periplasm] => 3 H+ [cytosol] + D-tartrate [cytosol]. D-tartrate transport via proton symport (3 H) (periplasm), encoded by contig00010_93.
- ATP [cytosol] + H2O [cytosol] + Taurine [periplasm] => ADP [cytosol] + H+ [cytosol] + Phosphate [cytosol] + Taurine [cytosol]. Taurine transport via ABC system (periplasm) (EC 3.6.3.36), encoded by contig00011_96 or (contig00010_96 and contig00011_96).
- Thiocyanate [periplasm] <=> Thiocyanate [cytosol]. Thiocyanate transport via diffusion  periplasm to periplasm, spontaneous (no gene).
- H+ [periplasm] + Thymidine [periplasm] => H+ [cytosol] + Thymidine [cytosol]. Thymidine transport in via proton symport (periplasm), encoded by contig00008_94.
- ATP [cytosol] + H2O [cytosol] + L-Threonine [periplasm] => ADP [cytosol] + H+ [cytosol] + Phosphate [cytosol] + L-Threonine [cytosol]. L-threonine transport via ABC system (periplasm), encoded by contig00001_491 or contig00001_493 or (contig00001_491 and contig00001_493).
- H+ [periplasm] + Uridine [periplasm] => H+ [cytosol] + Uridine [cytosol]. Uridine transport in via proton symport (periplasm), encoded by contig00008_94.
- ATP [cytosol] + H2O [cytosol] + L-Valine [periplasm] => ADP [cytosol] + H+ [cytosol] + Phosphate [cytosol] + L-Valine [cytosol]. L-valine transport via ABC system (periplasm), encoded by contig00001_491 or contig00001_493 or (contig00001_491 and contig00001_493) or (contig00001_490 and contig00001_491 and contig00001_492).
- H+ [periplasm] + L-Valine [periplasm] => H+ [cytosol] + L-Valine [cytosol]. L-valine reversible transport via proton symport (periplasm), encoded by contig00001_289.
- H+ [periplasm] + Potassium [periplasm] + Zinc [cytosol] => H+ [cytosol] + Potassium [cytosol] + Zinc [periplasm]. Zinc transport out via antiport (periplasm), encoded by contig00002_805 or contig00009_180 or (contig00002_656 and contig00002_805) or (contig00002_656 and contig00009_180).
- L-Arabinose [periplasm] + ATP [cytosol] + H2O [cytosol] => ADP [cytosol] + L-Arabinose [cytosol] + H+ [cytosol] + Phosphate [cytosol]. L-arabinose transport via ABC system (periplasm) (EC 3.6.3.17), encoded by contig00014_12.
- L-Arabinose [cytosol] + H+ [periplasm] => L-Arabinose [periplasm] + H+ [cytosol]. L-arabinose transport via proton antiport (periplasm), encoded by contig00008_86.
- Arsenate [periplasm] + H+ [periplasm] => Arsenate [cytosol] + H+ [cytosol]. Arsenate reversible transport via symport (periplasm), no gene assigned.
- Arsenate [cytosol] + Sodium [periplasm] => Arsenate [periplasm] + Sodium [cytosol]. Arsenate transporter via sodium antiport (periplasm), encoded by contig00001_458.
- ATP [cytosol] + Chromate [periplasm] + H2O [cytosol] => ADP [cytosol] + Chromate [cytosol] + H+ [cytosol] + Phosphate [cytosol]. Chromate transport via ABC system (periplasm), encoded by contig00012_105.
- Chromate [cytosol] + H+ [periplasm] => Chromate [periplasm] + H+ [cytosol]. Chromate transport out via proton antiport (cytoplasm to periplasm), encoded by contig00007_291.
- D Arabinose [periplasm] + H+ [periplasm] => D Arabinose [cytosol] + H+ [cytosol]. D-arabinose transport via proton symport (periplasm), no gene assigned.
- D Arabinose [cytosol] + H+ [periplasm] => D Arabinose [periplasm] + H+ [cytosol]. D-arabinose transport via proton antiport (periplasm), encoded by contig00008_86.
- Fe2+ [periplasm] + GTP [cytosol] + H2O [cytosol] => Fe2+ [cytosol] + GDP [cytosol] + H+ [cytosol] + Phosphate [cytosol]. Iron (II) transport via ABC system (GTP) (periplasm), encoded by contig00002_685.
- Fe2+ [cytosol] + H+ [periplasm] + Potassium [periplasm] => Fe2+ [periplasm] + H+ [cytosol] + Potassium [cytosol]. Iron(II) transport out via antiport (periplasm), encoded by contig00002_805 or contig00009_180 or (contig00002_656 and contig00002_805) or (contig00002_656 and contig00009_180).
- ATP [cytosol] + Glycine betaine [periplasm] + H2O [cytosol] => ADP [cytosol] + Glycine betaine [cytosol] + H+ [cytosol] + Phosphate [cytosol]. Glycine betaine transport via ABC system (periplasm), encoded by contig00003_33 and contig00007_136.
- Glycine betaine [cytosol] + H+ [periplasm] => Glycine betaine [periplasm] + H+ [cytosol]. Glycine betaine transport via proton antiport (periplasm), no gene assigned.
- ATP [cytosol] + Reduced glutathione [cytosol] + H2O [cytosol] => ADP [cytosol] + Reduced glutathione [periplasm] + H+ [cytosol] + Phosphate [cytosol]. Glutathione export via ABC system (cytoplasm to periplasm), encoded by contig00003_39 or (contig00001_503 and contig00001_504).
- ATP [cytosol] + Reduced glutathione [periplasm] + H2O [cytosol] => ADP [cytosol] + Reduced glutathione [cytosol] + H+ [cytosol] + Phosphate [cytosol]. Reduced glutathione via ABC system (periplasm), encoded by contig00005_403 and contig00016_61 and contig00016_62.
- ATP [cytosol] + H2O [cytosol] + L-Lysine [periplasm] => ADP [cytosol] + H+ [cytosol] + L-Lysine [cytosol] + Phosphate [cytosol]. L-lysine transport via ABC system (periplasm) (EC 3.6.3.21), encoded by contig00008_17.
- H+ [periplasm] + L-Lysine [cytosol] => H+ [cytosol] + L-Lysine [periplasm]. L-lysine transport out via proton antiport (cytoplasm to periplasm), encoded by contig00001_881.
- H+ [periplasm] + L-Lysine [periplasm] => H+ [cytosol] + L-Lysine [cytosol]. L-lysine transport in via proton symport (periplasm), encoded by contig00004_450.
- H+ [periplasm] + Melibiose [periplasm] => H+ [cytosol] + Melibiose [cytosol]. Melibiose transport in via symport (periplasm), no gene assigned.
- H+ [periplasm] + Melibiose [cytosol] => H+ [cytosol] + Melibiose [periplasm]. Melibiose transport in via antiport (periplasm), encoded by contig00008_86.
- ATP [cytosol] + H2O [cytosol] + Spermidine [periplasm] => ADP [cytosol] + H+ [cytosol] + Phosphate [cytosol] + Spermidine [cytosol]. Spermidine transport via ABC system (periplasm) (EC 3.6.3.31), encoded by contig00012_105 or (contig00012_67 and contig00012_69 and contig00012_70).
- H+ [periplasm] + Spermidine [cytosol] => H+ [cytosol] + Spermidine [periplasm]. Spermidine transport out via proton antiport (periplasm), encoded by contig00002_467.